Taibaiella (asaldivar93/cobra): Reactions with no subsystem (part 2 of 5)
Organism: an organism or community that the file does not name
1140 reactions and 2641 genes.

209. _RXN_2882
   Formaldehyde + 5,6,7,8-tetrahydromethanopterin → 1-{4-[(6S,6aR,7R)-3-amino-6,7-dimethyl-1-oxo-1,2,5,6,6a,7-hexahydroimidazo[1,5-f]pteridin-8(9H)-yl]phenyl}-1-deoxy-5-O-(5-O-{[(1S)-1,3-dicarboxypropoxy](hydroxy)phosphoryl}-alpha-D-ribofuranosyl)-D-ribitol + H2O  (cytosol)
   Genes: G-3041

210. _RXN_2883
   1-{4-[(6S,6aR,7R)-3-amino-6,7-dimethyl-1-oxo-1,2,5,6,6a,7-hexahydroimidazo[1,5-f]pteridin-8(9H)-yl]phenyl}-1-deoxy-5-O-(5-O-{[(1S)-1,3-dicarboxypropoxy](hydroxy)phosphoryl}-alpha-D-ribofuranosyl)-D-ribitol + NAD+ ⇌ 1-{4-[(6S,6aR,7R)-3-amino-6,7-dimethyl-1-oxo-1,2,5,6,6a,7-hexahydro-8H-imidazo[1,5-f]pteridin-10-ium-8-yl]phenyl}-1-deoxy-5-O-(5-O-{[(1S)-1,3-dicarboxypropoxy](hydroxy)phosphoryl}-alpha-D-ribofuranosyl)-D-ribitol + NADH  (cytosol)
   Genes: G-3001 or G-3082 or G-3105

211. _35427_RXN
   1-{4-[(6S,6aR,7R)-3-amino-6,7-dimethyl-1-oxo-1,2,5,6,6a,7-hexahydro-8H-imidazo[1,5-f]pteridin-10-ium-8-yl]phenyl}-1-deoxy-5-O-(5-O-{[(1S)-1,3-dicarboxypropoxy](hydroxy)phosphoryl}-alpha-D-ribofuranosyl)-D-ribitol + H2O ⇌ H+ + 5-Formyl-5,6,7,8-tetrahydromethanopterin  (cytosol)
   Genes: G-353 or G-3061

212. _RXN_2884
   5-Formyl-5,6,7,8-tetrahydromethanopterin + H2O → H+ + Formate + 5,6,7,8-tetrahydromethanopterin  (cytosol)
   Genes: G-3103 or G-3102 or G-3101 or G-3104

213. _FHLMULTI_RXN
   H+ + Formate → CO2 + H2  (cytosol)
   Genes: EG10285 or EG10478 or EG10475 or EG10480 or EG10479 or EG10476 or EG10477 Closed in the default model.

214. _GARTRANSFORMYL2_RXN
   N1-(5-Phospho-D-ribosyl)glycinamide + Formate + ATP → H+ + N2-Formyl-N1-(5-phospho-D-ribosyl)glycinamide + ADP + Phosphate  (cytosol)
   Genes: G-11184 or EG11809

215. _RXN0_723
   Formate + CTP + H+ → DCTP + CO2 + H2O  (cytosol)
   Genes: EG11417

216. _BM_DNA
   9.84175e-06 DATP + 9.84175e-06 DTTP + 1.12544e-05 DCTP + 1.17544e-05 DGTP → DNA  (cytosol)

217. _RXN0_724
   Formate + UTP + H+ → DUTP + CO2 + H2O  (cytosol)
   Genes: EG11417

218. _DUDPKIN_RXN
   DUDP + ATP ⇌ DUTP + ADP  (cytosol)
   Genes: HS04463 or HS00300 or AT4G09320 or YKL067W or EG10650

219. _RXN0_745
   Formate + ATP + H+ → CO2 + DATP + H2O  (cytosol)
   Genes: EG11417

220. _DADPKIN_RXN
   DADP + ATP ⇌ DATP + ADP  (cytosol)
   Genes: HS04463 or HS00300 or AT4G09320 or YKL067W or EG10650

221. _RXN0_746
   Formate + GTP + H+ → DGTP + CO2 + H2O  (cytosol)
   Genes: EG11417

222. _DGDPKIN_RXN
   DGDP + ATP ⇌ DGTP + ADP  (cytosol)
   Genes: HS04463 or HS00300 or AT4G09320 or YKL067W or EG10650 or EG10032

223. _RXN_10066
   5-Amino-1-(5-Phospho-D-ribosyl)imidazole-4-carboxamide + Formate + ATP → 5-Formamido-1-(5-phospho-D-ribosyl)imidazole-4-carboxamide + ADP + Phosphate  (cytosol)
   Genes: G-11182

224. _1212_RXN
   Formate + NAD+ → CO2 + NADH  (cytosol)
   Genes: G-3266 or G-3262 or G-3261 or G-14998 or G-55053 or G-55054 or AT5G14780

225. _RXN_11103
   ATP + L-Glutamate + 5,6,7,8-tetrahydromethanopterin → H+ + Tetrahydrosarcinapterin + ADP + Phosphate  (cytosol)
   Genes: G-11705

226. _RXN0_6550
   5'-Deoxyadenosine + H2O → 5'-deoxyribose + Adenine  (cytosol)
   Genes: G-80672 or EG11090

227. _RXN_21317
   ATP + 5'-deoxyribose ⇌ ADP + 5-Deoxy-alpha-D-ribose-1-phosphate + H+  (cytosol)
   Genes: G-80671

228. _RXN_21315
   5-Deoxy-alpha-D-ribose-1-phosphate ⇌ 5-deoxyribulose 1-phosphate  (cytosol)
   Genes: G-80670 or G-15512

229. _RXN_10014
   CPD-10771 + (S)-2-Hydroxyglutarate ⇌ 7,8-dihydromethanopterin + Diphosphate  (cytosol)

230. _RXN_15733
   2-amino-6-[1-hydroxyethyl]-7-methyl-7,8-dihydropterin + ATP ⇌ CPD-16954 + AMP + H+  (cytosol)
   Genes: G-15929

231. _RXN_15264
   (S)-S-adenosyl-L-methionine + 3-[(1-carboxylatovinyl)oxy]benzoate + H2O ⇌ 3-{3-[(2R,3S,4R,5R)-5-(6-amino-9H-purin-9-yl)-3,4-dihydroxytetrahydrofuran-2-yl]propanoyl}benzoic acid + L-Methionine + Bicarbonate + H+  (cytosol)
   Genes: G-17947

232. _RXN_12346
   3-{3-[(2R,3S,4R,5R)-5-(6-amino-9H-purin-9-yl)-3,4-dihydroxytetrahydrofuran-2-yl]propanoyl}benzoic acid + H2O → De-hypoxanthine futalosine + Adenine  (cytosol)
   Genes: G-12800 or G-44284 or HP0089

233. _RXN_14910
   3-{3-[(2R,3S,4R,5R)-5-(6-amino-9H-purin-9-yl)-3,4-dihydroxytetrahydrofuran-2-yl]propanoyl}benzoic acid + H2O + H+ → Futalosine + Ammonia  (cytosol)
   Genes: G-17733

234. _RXN_9780
   Futalosine + H2O → De-hypoxanthine futalosine + Hypoxanthine  (cytosol)
   Genes: G-10895

235. _CARBPSYN_RXN
   2 ATP + L-Glutamine + Bicarbonate + H2O → 2 ADP + Carbamoyl phosphate + L-Glutamate + 2 H+ + Phosphate  (cytosol)
   Genes: EG10135 or EG10134 or YOR303W or YJR109C or YJL130C or BSU15510 or BSU15520 or HS01483 or G-297 or G-296

236. _2139_RXN
   N2-Acetyl-L-ornithine + Carbamoyl phosphate ⇌ H+ + (2S)-2-(acetylamino)-5-[(aminocarbonyl)amino]pentanoic acid + Phosphate  (cytosol)
   Genes: G-9346

237. _RXN_7933
   (2S)-2-(acetylamino)-5-[(aminocarbonyl)amino]pentanoic acid + H2O → L-Citrulline + Acetate  (cytosol)
   Genes: G-9347

238. _ASPCARBTRANS_RXN
   1-deoxy-1-(N6-lysino)-D-fructose + Carbamoyl phosphate ⇌ H+ + N-Carbamoyl-L-aspartate + Phosphate  (cytosol)
   Genes: G-209 or HS01483 or AT3G20330 or BSU15490 or YJL130C or EG10811 or EG10805

239. _DIHYDROOROT_RXN
   H+ + N-Carbamoyl-L-aspartate ⇌ (S)-Dihydroorotate + H2O  (cytosol)
   Genes: HS01483 or BSU15500 or YLR420W or EG10806

240. _RXN_14196
   Carbamoyl phosphate + ADP ⇌ Carbamate + ATP  (cytosol)
   Genes: G-44130 or G-150

241. _RXN0_5222
   Carbamate + 2 H+ → Ammonia + CO2  (cytosol)
   Genes: G-14985

242. _RXN_7737
   (2S)-2,3,4,5-tetrahydropyridine-2,6-dicarboxylate + L-Glutamate + H2O + H+ → LL-2,6-Diaminoheptanedioate + 2-Oxoglutarate  (cytosol)
   Genes: AT4G33680 or G-12008

243. _RFFTRANS_RXN
   DTDP-4-dehydro-6-deoxy-D-glucose + L-Glutamate ⇌ UIVJXHWSIFBBCY-FQLHZTMTSA-M + 2-Oxoglutarate  (cytosol)
   Genes: EG11456

244. _RXN_15007
   L-Glutamate + LysW-L-glutamate 5-semialdehyde ⇌ LysW-L-ornithine + 2-Oxoglutarate  (cytosol)
   Genes: G-17815

245. _GLUTDEHYD_RXN
   H+ + Ammonia + 2-Oxoglutarate + NADPH → L-Glutamate + H2O + NADP+  (cytosol)
   Genes: G-135 or YOR375C or YAL062W or G-10249 or EG10404 or EG10403 or EG10372

246. _METHYLASPARTATE_MUTASE_RXN
   L-Glutamate ⇌ (2S,3S)-2-amino-3-methylbutanedioate  (cytosol)
   Genes: G-681 or G-682 or G-9243 or G-12546 or G-12547

247. _GLURS_RXN
   TRNA (Glu) + L-Glutamate + ATP → L-Glutamyl-tRNA(Glu) + Diphosphate + AMP  (cytosol)
   Genes: G-10660 or G-10739 or EG10407

248. _GLUTRNAREDUCT_RXN
   L-Glutamyl-tRNA(Glu) + NADPH + H+ → L-Glutamate 1-semialdehyde + NADP+ + TRNA (Glu)  (cytosol)
   Genes: AT1G09940 or AT1G58290 or EG10427

249. _GSAAMINOTRANS_RXN
   L-Glutamate 1-semialdehyde → 5-Amino-4-oxopentanoate  (cytosol)
   Genes: AT5G63570 or G-10076 or EG10432

250. _PORPHOBILSYNTH_RXN
   2 5-Amino-4-oxopentanoate → Porphobilinogen + H+ + 2 H2O  (cytosol)
   Genes: G-9030 or G-10084 or HS07501 or EG10428

251. _OHMETHYLBILANESYN_RXN
   4 Porphobilinogen + H2O → 4 Ammonia + Hydroxymethylbilane  (cytosol)
   Genes: AT5G08280 or G-9032 or HS07607 or EG10429

252. _UROGENIIISYN_RXN
   Hydroxymethylbilane ⇌ Uroporphyrinogen III + H2O  (cytosol)
   Genes: AT2G26540 or HS07569 or EG10430

253. _UROGENDECARBOX_RXN
   4 H+ + Uroporphyrinogen III → 4 CO2 + Coproporphyrinogen III  (cytosol)
   Genes: G-9033 or G-9152 or G-11371 or HS04993 or BSU10120 or EG11543

254. _RXN0_1461
   Coproporphyrinogen III + O2 + 2 H+ → 2 CO2 + Protoporphyrinogen IX + 2 H2O  (cytosol)
   Genes: G-9034 or AT1G03475 or G-9144 or HS01369 or EG12189

255. _PROTOPORGENOXI_RXN
   3 O2 + Protoporphyrinogen IX → 3 Hydrogen peroxide + Protoporphyrin  (cytosol)
   Genes: AT4G01690 or G-9139 or HS07011 or G-15222 or EG11485

256. _PROTOHEMEFERROCHELAT_RXN
   Protoporphyrin + Fe2+ → Protoheme + 2 H+  (cytosol)
   Genes: G-9035 or G-14831 or HS00891 or G7266 or EG11735 or EG10431

257. _HEMN_RXN
   Coproporphyrinogen III + 2 (S)-S-adenosyl-L-methionine → 2 CO2 + 2 5'-Deoxyadenosine + 2 L-Methionine + Protoporphyrinogen IX  (cytosol)
   Genes: G-44425 or EG11836

258. _RXN_16165
   formylmethionine tRNA + L-Methionine + ATP ⇌ L-methionyl-tRNAfmet + Diphosphate + AMP  (cytosol)
   Genes: EG10586

259. _METHIONINE__TRNA_LIGASE_RXN
   TRNA(Met) + L-Methionine + ATP ⇌ L-Methionyl-tRNA (Met) + Diphosphate + AMP  (cytosol)
   Genes: EG10586

260. _S_ADENMETSYN_RXN
   ATP + L-Methionine + H2O ⇌ (S)-S-adenosyl-L-methionine + Phosphate + Diphosphate  (cytosol)
   Genes: YLR180W or YDR502C or AT1G02500 or G-6542 or G-9126 or G-10634 or G-11129 or HP0197 or HS07715 or HS09847 or HS00531 or EG10589

261. _RXN_17473
   (S)-S-adenosyl-L-methionine + 6-[(4R,5R)-2-oxo-5-(sulfanylmethyl)imidazolidin-4-yl]hexanoic acid → Biotin + 5'-Deoxyadenosine + L-Methionine + H+  (cytosol)
   Genes: G-80657 or G-301 or AT2G43360 or EG10118

262. _BIOTINLIG_RXN
   a [biotin carboxyl-carrier protein]-L-lysine + Biotin + ATP → Diphosphate + AMP + a [biotin carboxyl-carrier protein]-N6-biotinyl-L-lysine + H+  (cytosol)
   Genes: AT2G25710 or EG10123

263. _RXN_7101
   2 a [biotin carboxyl-carrier protein]-N6-biotinyl-L-lysine → a [biotin carboxyl-carrier-protein dimer]-N6-biotinyl-L-lysine  (cytosol)

264. _RXN0_5055
   Acetyl-CoA + a [carboxyl-carrier protein dimer]-N6-carboxybiotinyl-L-lysine ⇌ Malonyl-CoA + a [biotin carboxyl-carrier-protein dimer]-N6-biotinyl-L-lysine  (cytosol)
   Genes: HS05598 or HS01211 or G185E-7559 or G185E-6463 or G-10369 or G-10368 or G-10367 or G-15073 or G-15074 or G-10474 or G-10475 or G-10476 or AT2G38040 or ATCG00500 or EG10217 or EG11647

265. _RXN_10059
   Lignoceroyl-ACPs + Malonyl-CoA + H+ ⇌ 3-oxo-cerotoyl-ACPs + CoA + CO2  (cytosol)
   Genes: G185E-6762

266. _RXN_10060
   3-oxo-cerotoyl-ACPs + NADPH + H+ ⇌ R-3-hydroxycerotoyl-ACPs + NADP+  (cytosol)
   Genes: G185E-6762

267. _RXN_10061
   R-3-hydroxycerotoyl-ACPs ⇌ Trans-D2-hexacos-2-enoyl-ACPs + H2O  (cytosol)
   Genes: G185E-6762

268. _RXN_10062
   Trans-D2-hexacos-2-enoyl-ACPs + NADH + H+ ⇌ Cerotoyl-ACPs + NAD+  (cytosol)
   Genes: G185E-6762

269. _RXN1G_536
   Cerotoyl-ACPs + CoA ⇌ 3'-phosphoadenosine 5'-{3-[(3R)-3-hydroxy-2,2-dimethyl-4-oxo-4-{[3-({2-[(hexacosanoyl)sulfanyl]ethyl}amino)-3-oxopropyl]amino}butyl] dihydrogen diphosphate} + Acyl carrier protein  (cytosol)
   Genes: G185E-6762

270. _UDPNACETYLGLUCOSAMACYLTRANS_RXN
   UDP-N-acetyl-D-glucosamine + (R)-3-Hydroxytetradecanoyl-[acyl-carrier protein] ⇌ UDP-3-O-(3-hydroxytetradecanoyl)-N-acetylglucosamine + Acyl carrier protein  (cytosol)
   Genes: EG10545

271. _UDPHYDROXYMYRGLUCOSAMNACETYLTRANS_RXN
   (R)-3-Hydroxytetradecanoyl-[acyl-carrier protein] + UDP-3-O-[(3R)-3-hydroxytetradecanoyl]-alpha-D-glucosamine ⇌ UDP-2,3-bis(3-hydroxytetradecanoyl)glucosamine + Acyl carrier protein + H+  (cytosol)
   Genes: EG10316

272. _231179_RXN
   Cis-hexadec-9-enoyl-[acyl-carrier protein] (n-C16:1) + Malonyl-[acyl-carrier protein] + H+ ⇌ 3-oxo-cis-vaccenoyl-ACPs + CO2 + Acyl carrier protein  (cytosol)
   Genes: EG12606

273. _RXN_9556
   3-oxo-cis-vaccenoyl-ACPs + NADPH + H+ ⇌ (R)-3-hydroxy-cis-vacc-11-enoyl-[acyl-carrier protein] + NADP+  (cytosol)
   Genes: EG11318

274. _RXN_9557
   (R)-3-hydroxy-cis-vacc-11-enoyl-[acyl-carrier protein] ⇌ a ( 2-trans-11-cis)-octadeca-2,11-dienoyl-[acyl-carrier protein] + H2O  (cytosol)
   Genes: EG11284

275. _RXN_9548
   Octadecanoyl-ACP (n-C18:0ACP) + H2O ⇌ Octadecanoate (n-C18:0) + Acyl carrier protein + H+  (cytosol)

276. _RXN_9632
   Palmitoyl-ACP (n-C16:0ACP) + Malonyl-[acyl-carrier protein] + H+ ⇌ 3-Ketostearoyl-[acp] + CO2 + Acyl carrier protein  (cytosol)
   Genes: G-10790 or G185E-6762

277. _RXN_9633
   3-Ketostearoyl-[acp] + NADPH + H+ ⇌ (R)-3-Hydroxyoctadecanoyl-[acyl-carrier protein] + NADP+  (cytosol)
   Genes: AT1G24360 or G185E-6762

278. _RXN_9634
   (R)-3-Hydroxyoctadecanoyl-[acyl-carrier protein] ⇌ Trans-octadec-2-enoyl-[acyl-carrier protein] + H2O  (cytosol)
   Genes: G185E-6762

279. _RXN_9635
   Trans-octadec-2-enoyl-[acyl-carrier protein] + NADH + H+ ⇌ Octadecanoyl-ACP (n-C18:0ACP) + NAD+  (cytosol)
   Genes: G-10792 or G185E-6762

280. _RXN1G_368
   Octadecanoyl-ACP (n-C18:0ACP) + Malonyl-CoA + H+ ⇌ 3-oxo-arachidoyl-ACPs + CO2 + CoA  (cytosol)
   Genes: G185E-6762

281. _RXN1G_349
   3-oxo-arachidoyl-ACPs + NADPH + H+ ⇌ R-3-hydroxyarachidoyl-ACPs + NADP+  (cytosol)
   Genes: G185E-6762

282. _RXN1G_320
   R-3-hydroxyarachidoyl-ACPs ⇌ a trans-eicos-2-enoyl-[acp] + H2O  (cytosol)
   Genes: G185E-6762

283. _RXN1G_395
   a trans-eicos-2-enoyl-[acp] + NADH + H+ ⇌ Arachidoyl-ACPs + NAD+  (cytosol)
   Genes: G185E-6762

284. _RXN1G_445
   Arachidoyl-ACPs + Malonyl-CoA + H+ ⇌ 3-oxo-behenoyl-ACPs + CO2 + CoA  (cytosol)
   Genes: G185E-6762

285. _RXN1G_469
   3-oxo-behenoyl-ACPs + NADPH + H+ ⇌ R-3-hydroxybehenoyl-ACPs + NADP+  (cytosol)
   Genes: G185E-6762

286. _RXN1G_363
   R-3-hydroxybehenoyl-ACPs ⇌ a trans-docos-2-enoyl-[acp] + H2O  (cytosol)
   Genes: G185E-4778 or G185E-4777 or G185E-6762

287. _RXN1G_30
   a trans-docos-2-enoyl-[acp] ⇌ a cis-docos-3-enoyl-[acp]  (cytosol)
   Genes: G185E-5309 or G185E-5308

288. _RXN1G_26
   a cis-docos-3-enoyl-[acp] + Malonyl-[acyl-carrier protein] + H+ ⇌ a cis-delta5-3-oxo-C24:1-[acp] + Acyl carrier protein + CO2  (cytosol)
   Genes: G185E-6461

289. _RXN_9550
   Cis-hexadec-9-enoyl-[acyl-carrier protein] (n-C16:1) + H2O ⇌ 16:1 + Acyl carrier protein + H+  (cytosol)
   Genes: AT1G08510 or EG11542

290. _RXN_10654
   Cis-dodec-5-enoyl-[acyl-carrier protein] (n-C12:1) + Malonyl-[acyl-carrier protein] + H+ ⇌ 3-oxo-cis-D7-tetradecenoyl-ACPs + Acyl carrier protein + CO2  (cytosol)
   Genes: EG10274

291. _RXN_10655
   3-oxo-cis-D7-tetradecenoyl-ACPs + NADPH + H+ ⇌ 3-hydroxy-cis-D7-tetraecenoyl-ACPs + NADP+  (cytosol)
   Genes: EG11318

292. _RXN_10656
   3-hydroxy-cis-D7-tetraecenoyl-ACPs ⇌ a (2E,7Z)-tetradeca-2,7-dienoyl-[acp] + H2O  (cytosol)
   Genes: EG11284

293. _RXN_10657
   a (2E,7Z)-tetradeca-2,7-dienoyl-[acp] + NADH + H+ ⇌ Cis-Delta7-tetradecenoyl-ACPs + NAD+  (cytosol)
   Genes: EG11528

294. _RXN_10658
   Cis-Delta7-tetradecenoyl-ACPs + Malonyl-[acyl-carrier protein] + H+ ⇌ 3-oxo-cis-D9-hexadecenoyl-ACPs + Acyl carrier protein + CO2  (cytosol)
   Genes: EG10274

295. _RXN_10659
   3-oxo-cis-D9-hexadecenoyl-ACPs + NADPH + H+ ⇌ 3-hydroxy-cis-D9-hexaecenoyl-ACPs + NADP+  (cytosol)
   Genes: EG11318

296. _RXN_10660
   3-hydroxy-cis-D9-hexaecenoyl-ACPs ⇌ Trans-3-cis-9-palmitoleoyl-[acyl-carrier protein] + H2O  (cytosol)
   Genes: EG11284

297. _RXN_10661
   Trans-3-cis-9-palmitoleoyl-[acyl-carrier protein] + NADH + H+ ⇌ Cis-hexadec-9-enoyl-[acyl-carrier protein] (n-C16:1) + NAD+  (cytosol)
   Genes: EG11528

298. _RXN_11484
   Pimeloyl-[acyl-carrier protein] + L-Alanine + H+ ⇌ 8-Amino-7-oxononanoate + CO2 + Acyl carrier protein  (cytosol)
   Genes: G-318 or EG10121

299. _DAPASYN_RXN
   (S)-S-adenosyl-L-methionine + 8-Amino-7-oxononanoate → S-Adenosyl-4-methylthio-2-oxobutanoate + (7R,8S)-7,8-diaminononanoic acid  (cytosol)
   Genes: G-12146 or EG10117

300. _DETHIOBIOTIN_SYN_RXN
   (7R,8S)-7,8-diaminononanoic acid + CO2 + ATP ⇌ (+)-dethiobiotin + Phosphate + ADP + 3 H+  (cytosol)
   Genes: EG10120 or G-300

301. _RXN_17472
   (S)-S-adenosyl-L-methionine + S-sulfanyl-[sulfur acceptor] + (+)-dethiobiotin + 2 Reduced ferredoxin + H+ → Unsulfurated-Sulfur-Acceptors + 6-[(4R,5R)-2-oxo-5-(sulfanylmethyl)imidazolidin-4-yl]hexanoic acid + 5'-Deoxyadenosine + L-Methionine + 2 Oxidized ferredoxin  (cytosol)
   Genes: G-80657 or G-301 or AT2G43360 or EG10118

302. _RXN_16834
   Crotonoyl-CoA + 2 NADH + 2 Oxidized ferredoxin → Butanoyl-CoA + 2 NAD+ + 2 Reduced ferredoxin  (cytosol)

303. _ISPH2_RXN
   1-hydroxy-2-methyl-2-(E)-butenyl 4-diphosphate + 2 H+ + 2 Reduced ferredoxin → Isopentenyl diphosphate + 2 Oxidized ferredoxin + H2O  (cytosol)
   Genes: AT4G34350 or EG11081

304. _IPPISOM_RXN
   Isopentenyl diphosphate ⇌ Dimethylallyl diphosphate  (cytosol)
   Genes: G-80645 or G-80641 or YPL117C or AT5G16440 or AT3G02780 or G-11191 or HS07522 or HS00895 or G7508

305. _GPPSYN_RXN
   Dimethylallyl diphosphate + Isopentenyl diphosphate → Geranyl diphosphate + Diphosphate  (cytosol)
   Genes: YJL167W or G-9077 or AT5G47770 or G-9296 or G-9295 or AT2G34630 or GGPS1-C or HS07859 or HS08528 or G-11193 or G-15524 or G-15939 or G-15940 or G-17857 or G-43989 or G-44303 or EG10508

306. _FPPSYN_RXN
   Geranyl diphosphate + Isopentenyl diphosphate → Farnesyl diphosphate + Diphosphate  (cytosol)
   Genes: YJL167W or AT4G17190 or G-9077 or G-9269 or AT5G47770 or GGPS1-C or SGN-U313326 or HS07859 or HS08528 or G-11193 or G185E-7675 or G-44224 or G-44303 or EG10508

307. _RXN_8992
   5 Isopentenyl diphosphate + Farnesyl diphosphate → All-trans-Octaprenyl diphosphate + 5 Diphosphate  (cytosol)
   Genes: EG10017

308. _4OHBENZOATE_OCTAPRENYLTRANSFER_RXN
   All-trans-Octaprenyl diphosphate + 4-Hydroxybenzoate → 3-Octaprenyl-4-hydroxybenzoate + Diphosphate  (cytosol)
   Genes: EG11370

309. _3_OCTAPRENYL_4_OHBENZOATE_DECARBOX_RXN
   H+ + 3-Octaprenyl-4-hydroxybenzoate → 2-Octaprenylphenol + CO2  (cytosol)
   Genes: G-44163 or EG11396

310. _2_OCTAPRENYLPHENOL_HYDROX_RXN
   2-Octaprenylphenol + O2 + NADPH + H+ → 2-Octaprenyl-6-hydroxyphenol + H2O + NADP+  (cytosol)
   Genes: G-55024 or EG11333

311. _RXN_8999
   8 Isopentenyl diphosphate + Farnesyl diphosphate → 8 Diphosphate + Di trans poly cis Undecaprenyl diphosphate  (cytosol)
   Genes: G6092

312. _UNDECAPRENYL_DIPHOSPHATASE_RXN
   Di trans poly cis Undecaprenyl diphosphate + H2O → H+ + (2Z,6Z,10Z,14Z,18Z,22Z,26Z,30Z,34E,38E)-3,7,11,15,19,23,27,31,35,39,43-undecamethyltetratetraconta-2,6,10,14,18,22,26,30,34,38,42-undecaen-1-yl phosphate + Phosphate  (cytosol)
   Genes: EG11665 or EG10705 or G6439

313. _GLCNACPTRANS_RXN
   UDP-N-acetyl-D-glucosamine + (2Z,6Z,10Z,14Z,18Z,22Z,26Z,30Z,34E,38E)-3,7,11,15,19,23,27,31,35,39,43-undecamethyltetratetraconta-2,6,10,14,18,22,26,30,34,38,42-undecaen-1-yl phosphate ⇌ Undecaprenyl diphospho N-acetyl-glucosamine + UMP  (cytosol)
   Genes: BSU35530 or G-17611 or G-44667 or G-44679 or EG10840

314. _TEICHOICSYN2_RXN
   LFTYTUAZOPRMMI-ZYQOOJPVSA-L + Undecaprenyl diphospho N-acetyl-glucosamine ⇌ 2-acetamido-4-O-(2-acetamido-2-deoxy-beta-D-mannopyranosyl)-2-deoxy-1-O-{[({[(2Z,6Z,10Z,14Z,18Z,22Z,26Z,30Z,34E,38E)-3,7,11,15,19,23,27,31,35,39,43-undecamethyltetratetraconta-2,6,10,14,18,22,26,30,34,38,42-undecaen-1-yl]oxy}phosphinato)oxy]phosphinato}-alpha-D-glucopyranose + UDP + H+  (cytosol)
   Genes: BSU35750 or G-44661 or G-44684

315. _TEICHOICSYN3_RXN
   2-acetamido-4-O-(2-acetamido-2-deoxy-beta-D-mannopyranosyl)-2-deoxy-1-O-{[({[(2Z,6Z,10Z,14Z,18Z,22Z,26Z,30Z,34E,38E)-3,7,11,15,19,23,27,31,35,39,43-undecamethyltetratetraconta-2,6,10,14,18,22,26,30,34,38,42-undecaen-1-yl]oxy}phosphinato)oxy]phosphinato}-alpha-D-glucopyranose + CDPglycerol ⇌ H+ + CPD-5802 + CMP  (cytosol)
   Genes: BSU35760 or G-44662 or G-44683

316. _TEICHOICSYN4_RXN
   CPD-5802 + CDPglycerol ⇌ (Gro-P)n-Gro-P-ManNAc-GlcNAc-PP-undecaprenol + CMP  (cytosol)
   Genes: BSU35720 or G-44663

317. _TEICHOICSYN5_RXN
   UDPglucose + (Gro-P)n-Gro-P-ManNAc-GlcNAc-PP-undecaprenol ⇌ Teichoic-P-Gro-Glc + UDP + H+  (cytosol)
   Genes: BSU35730

318. _RXN_12002
   ATP + UMP ⇌ ADP + UDP  (cytosol)
   Genes: HS08663 or AT5G26667 or YKL024C or EG11539

319. _URIDINEKIN_RXN
   Uridine + ATP ⇌ H+ + UMP + ADP  (cytosol)
   Genes: AT5G40870 or HS05429 or HS07003 or YNR012W or EG11701

320. _PHOSNACMURPENTATRANS_RXN
   UDP-N-acetylmuramoyl-L-alanyl-D-glutamyl-meso-2,6-diaminopimeloyl-D-alanyl-D-alanine + (2Z,6Z,10Z,14Z,18Z,22Z,26Z,30Z,34E,38E)-3,7,11,15,19,23,27,31,35,39,43-undecamethyltetratetraconta-2,6,10,14,18,22,26,30,34,38,42-undecaen-1-yl phosphate ⇌ Undecaprenyl-diphospho-N-acetylmuramoyl-L-alanyl-D-glutamyl-meso-2,6-diaminopimeloyl-D-alanyl-D-alanine + UMP  (cytosol)
   Genes: EG10604

321. _NACGLCTRANS_RXN
   Undecaprenyl-diphospho-N-acetylmuramoyl-L-alanyl-D-glutamyl-meso-2,6-diaminopimeloyl-D-alanyl-D-alanine + UDP-N-acetyl-D-glucosamine ⇌ H+ + C6 + UDP  (cytosol)
   Genes: EG10623

322. _BM_Peptidoglycan
   0.0001 Undecaprenyl-diphospho-N-acetylmuramoyl-L-alanyl-D-glutamyl-meso-2,6-diaminopimeloyl-D-alanyl-D-alanine [cytosol] + 7.6753e-06 CPD-17985 [periplasm] + 7.6753e-06 CPD0-2579 [periplasm] + 7.6753e-06 CPD-17986 [periplasm] + 7.6753e-06 CPD-18809 [periplasm] + 7.6753e-06 CPD-17987 [periplasm] + 7.6753e-06 CPD-17988 [periplasm] + 1.6735e-06 Gro-P-Teichoic-peptidoglycan [periplasm] → Peptidoglycan [cytosol]

323. _FARNESYLTRANSTRANSFERASE_RXN
   Farnesyl diphosphate + Isopentenyl diphosphate → Geranylgeranyl diphosphate + Diphosphate  (cytosol)
   Genes: AT4G36810 or AT2G23800 or AT3G14550 or AT2G18640 or AT1G49530 or G-9077 or GGPS1-C or YPL069C or G-11193 or HS07859 or G-11385 or G-11337 or G-12457 or G-17754 or G-27103 or G-27190 or G-44223 or G-44224 or G-44303

324. _RXN0_884
   1-hydroxy-2-methyl-2-(E)-butenyl 4-diphosphate + 2 H+ + 2 Reduced ferredoxin → Dimethylallyl diphosphate + 2 Oxidized ferredoxin + H2O  (cytosol)
   Genes: AT4G34350 or EG11081

325. _PYRUFLAVREDUCT_RXN
   Acetyl-CoA + CO2 + H+ + 2 Reduced ferredoxin → CoA + 2 Oxidized ferredoxin + Pyruvate  (cytosol)
   Genes: G-9949 or G-227 or G-226 or G-225 or G-224 or G-9190 or G-9189 or G-9188 or G-9187 or G-9214 or G-9213 or G-9212 or G-9211 or G-9210 or G-9249 or G-9248 or G-9247 or G-9246 or G-10134 or G-11102 or G-11101 or G-11100 or G-11099 or GIO2-1744 or G-9244

326. _PEPSYNTH_RXN
   H2O + Pyruvate + ATP ⇌ 2 H+ + Phosphate + Phosphoenolpyruvate + AMP  (cytosol)
   Genes: G-58335 or EG10759

327. _PEPCARBOX_RXN
   Phosphoenolpyruvate + Bicarbonate → Phosphate + Oxaloacetate  (cytosol)
   Genes: G-41 or G-2883 or G-11098 or AT3G14940 or EG10756

328. _PEPCARBOXYKIN_RXN
   Oxaloacetate + ATP → CO2 + Phosphoenolpyruvate + ADP  (cytosol)
   Genes: AT4G37870 or G-15381 or EG10688

329. _KDO_8PSYNTH_RXN
   5-O-phosphonato-D-arabinofuranose + H2O + Phosphoenolpyruvate → 3-deoxy-8-O-phosphono-alpha-D-manno-oct-2-ulopyranosonic acid + Phosphate  (cytosol)
   Genes: AT1G79500 or EG10518

330. _KDO_8PPHOSPHAT_RXN
   3-deoxy-8-O-phosphono-alpha-D-manno-oct-2-ulopyranosonic acid + H2O → 3-Deoxy-D-manno-2-octulosonate + Phosphate  (cytosol)
   Genes: GCQ7-3299

331. _CPM_KDOSYNTH_RXN
   3-Deoxy-D-manno-2-octulosonate + CTP ⇌ CMP-3-deoxy-alpha-D-manno-octulosonic acid + Diphosphate  (cytosol)
   Genes: G-9254 or EG10519

332. _KDOTRANS2_RXN
   CMP-3-deoxy-alpha-D-manno-octulosonic acid + KDO-lipid IV(A) ⇌ KDO(2)-lipid IV(A) + CMP + H+  (cytosol)
   Genes: G-11884 or G-11886 or EG10520

333. _KDOTRANS_RXN
   CMP-3-deoxy-alpha-D-manno-octulosonic acid + 2,3,2'3'-Tetrakis(beta-hydroxymyristoyl)-D-glucosaminyl-1,6-beta-D-glucosamine 1,4'-bisphosphate ⇌ KDO-lipid IV(A) + CMP + H+  (cytosol)
   Genes: G-11884 or G-11886 or EG10520

334. _25119_RXN
   Shikimate 5-phosphate + Phosphoenolpyruvate ⇌ 5-O-(1-Carboxyvinyl)-3-phosphoshikimate + Phosphate  (cytosol)
   Genes: G-284 or YDR127W or EG10073

335. _CHORISMATE_SYNTHASE_RXN
   5-O-(1-Carboxyvinyl)-3-phosphoshikimate → Phosphate + Chorismate  (cytosol)
   Genes: G-285 or EG10075

336. _RXN_12345
   Chorismate → 3-[(1-carboxylatovinyl)oxy]benzoate + H2O  (cytosol)
   Genes: G-12801 or G-17743 or G-11332

337. _ANTHRANSYN_RXN
   Chorismate + L-Glutamine → H+ + Anthranilate + L-Glutamate + Pyruvate  (cytosol)
   Genes: G-239 or G-238 or G-2664 or G-2663 or G-10719 or G-12314 or G-12315 or G-12316 or G-12317 or EG11027 or EG11028

338. _PRTRANS_RXN
   Anthranilate + 5-Phospho-alpha-D-ribose 1-diphosphate → N-(5-Phospho-D-ribosyl)anthranilate + Diphosphate  (cytosol)
   Genes: G-239 or EG11027

339. _PRAISOM_RXN
   N-(5-Phospho-D-ribosyl)anthranilate ⇌ 1-(2-Carboxyphenylamino)-1-deoxy-D-ribulose 5-phosphate  (cytosol)
   Genes: G-231 or G-34499 or EG11026

340. _IGPSYN_RXN
   H+ + 1-(2-Carboxyphenylamino)-1-deoxy-D-ribulose 5-phosphate → C'-(3-Indolyl)-glycerol 3-phosphate + CO2 + H2O  (cytosol)
   Genes: G-232 or G-2641 or G-2662 or EG11026

341. _RXN0_2381
   C'-(3-Indolyl)-glycerol 3-phosphate ⇌ Indole + Glyceraldehyde 3-phosphate  (cytosol)
   Genes: G-233 or G-2621 or G-7842 or G-7841 or EG11024

342. _F16ALDOLASE_RXN
   1,6-di-O-phosphono-beta-D-fructofuranose ⇌ Dihydroxyacetone phosphate + Glyceraldehyde 3-phosphate  (cytosol)
   Genes: G-402 or G-403 or G-198 or G-9173 or G-17679 or G-17678 or G-9937 or G-11159 or G-11161 or HS03200 or HS07647 or HS06234 or EG10282 or G7129

343. _SEDOBISALDOL_RXN
   Dihydroxyacetone phosphate + D-Erythrose 4-phosphate ⇌ Sedoheptulose 1,7-bisphosphate  (cytosol)
   Genes: G-402 or G-403 or EG10282

344. _SEDOHEPTULOSE_BISPHOSPHATASE_RXN
   H2O + Sedoheptulose 1,7-bisphosphate → Sedoheptulose 7-phosphate + Phosphate  (cytosol)
   Genes: G-11888

345. _1TRANSKETO_RXN
   Sedoheptulose 7-phosphate + Glyceraldehyde 3-phosphate ⇌ D-Ribose 5-phosphate + D-Xylulose 5-phosphate  (cytosol)
   Genes: G-404 or G-165 or EG12100 or EG11427

346. _RIB5PISOM_RXN
   D-Ribose 5-phosphate ⇌ D-Ribulose 5-phosphate  (cytosol)
   Genes: G-395 or EG11827 or EG11443

347. _PHOSPHORIBULOKINASE_RXN
   D-Ribulose 5-phosphate + ATP ⇌ H+ + D-Ribulose 1,5-bisphosphate + ADP  (cytosol)
   Genes: G-396 or AT1G32060

348. _RIBULOSE_BISPHOSPHATE_CARBOXYLASE_RXN
   CO2 + D-Ribulose 1,5-bisphosphate + H2O → 2 3-Phospho-D-glycerate + 2 H+  (cytosol)
   Genes: G-526 or G-527 or G-10107 or G-10114 or AT5G38430 or AT1G67090 or AT5G38410 or ATCG00490 or AT5G38420 Closed in the default model.

349. _PGLYCDEHYDROG_RXN
   3-Phospho-D-glycerate + NAD+ ⇌ H+ + 3-Phosphohydroxypyruvate + NADH  (cytosol)
   Genes: G-7941 or AT1G17745 or HS01776 or G-58360 or EG10944

350. _PSERTRANSAM_RXN
   L-Glutamate + 3-Phosphohydroxypyruvate ⇌ O-Phospho-L-serine + 2-Oxoglutarate  (cytosol)
   Genes: G-7964 or AT4G35630 or G-12236 or G-12235 or HS05946 or G-58361 or EG10946

351. _PSERTRANSAMPYR_RXN
   2-Oxo-3-hydroxy-4-phosphobutanoate + L-Glutamate ⇌ O-Phospho-4-hydroxy-L-threonine + 2-Oxoglutarate  (cytosol)
   Genes: HS05946 or EG10946

352. _TYROSINE_AMINOTRANSFERASE_RXN
   L-Tyrosine + 2-Oxoglutarate ⇌ 3-(4-Hydroxyphenyl)pyruvate + L-Glutamate  (cytosol)
   Genes: HS06761 or G-9315 or G-11537 or YGL202W or G-27194 or YHR137W or G-58769 or G-272 or EG11040 or EG10096

353. _GLUTRACE_RXN
   L-Glutamate ⇌ D-Glutamate  (cytosol)
   Genes: G185E-5517 or G-11846 or EG11204

354. _UDP_NACMURALA_GLU_LIG_RXN
   NTMMCWJNQNKACG-KBKUWGQMSA-K + D-Glutamate + ATP ⇌ OJZCATPXPWFLHF-HPUCEMLMSA-N + Phosphate + ADP + H+  (cytosol)
   Genes: G-9476 or G185E-6363 or EG10620

355. _6327_RXN
   OJZCATPXPWFLHF-HPUCEMLMSA-N + L-Lysine + ATP ⇌ H+ + Phosphate + UDP-N-acetylmuramoyl-L-alanyl-gamma-D-glutamyl-L-lysine + ADP  (cytosol)
   Genes: G-9473 or G-12446

356. _63210_RXN
   UDP-N-acetylmuramoyl-L-alanyl-gamma-D-glutamyl-L-lysine + D-Alanyl-D-alanine + ATP ⇌ H+ + UDP-N-acetylmuramoyl-L-alanyl-D-glutamyl-L-lysyl-D-alanyl-D-alanine + Phosphate + ADP  (cytosol)
   Genes: G-9475

357. _UDP_NACMURALGLDAPLIG_RXN
   OJZCATPXPWFLHF-HPUCEMLMSA-N + Meso-2,6-Diaminoheptanedioate + ATP ⇌ H+ + UDP-N-acetylmuramoyl-L-alanyl-D-gamma-glutamyl-meso-2,6-diaminopimelate + Phosphate + ADP  (cytosol)
   Genes: G185E-6366 or EG10621

358. _UDP_NACMURALGLDAPAALIG_RXN
   UDP-N-acetylmuramoyl-L-alanyl-D-gamma-glutamyl-meso-2,6-diaminopimelate + D-Alanyl-D-alanine + ATP ⇌ H+ + UDP-N-acetylmuramoyl-L-alanyl-D-glutamyl-meso-2,6-diaminopimeloyl-D-alanyl-D-alanine + Phosphate + ADP  (cytosol)
   Genes: G185E-6365 or EG10622

359. _RXN0_2361
   NQBRVZNDBBMBLJ-MQTLHLSBSA-K + (2S,6R)-2-azaniumyl-6-{[(4R)-4-{[(2S)-2-azaniumylpropanoyl]amino}-4-carboxylatobutanoyl]amino}heptanedioate + ATP ⇌ H+ + UDP-N-acetylmuramoyl-L-alanyl-D-gamma-glutamyl-meso-2,6-diaminopimelate + ADP + Phosphate  (cytosol)
   Genes: G-55109 or EG12440

360. _RXN_12234
   CPD-13162 + L-Glutamate → CPD-13163 + 2-Oxoglutarate  (cytosol)
   Genes: G-12619

361. _BRANCHED_CHAINAMINOTRANSFERVAL_RXN
   L-Glutamate + 3-Methyl-2-oxobutanoate ⇌ L-Valine + 2-Oxoglutarate  (cytosol)
   Genes: G-9096 or YHR208W or G-9241 or EG10497

362. _RXN_10814
   2-oxo-3-phenylpropanoate + L-Glutamate ⇌ L-Phenylalanine + 2-Oxoglutarate  (cytosol)
   Genes: G-11507 or G-17922 or G-17921 or YGL202W or G-276 or G-272 or EG11040 or EG10096 or EG10497

363. _ASPAMINOTRANS_RXN
   Oxaloacetate + L-Glutamate ⇌ 1-deoxy-1-(N6-lysino)-D-fructose + 2-Oxoglutarate  (cytosol)
   Genes: G-9576 or G-9912 or G-9913 or YLR027C or G-9927 or G-9928 or G-12236 or G-15379 or EG10096

364. _GLUTAMATE_SYNTHASE_FERREDOXIN_RXN
   2-Oxoglutarate + L-Glutamine + 2 H+ + 2 Reduced ferredoxin → 2 L-Glutamate + 2 Oxidized ferredoxin  (cytosol)
   Genes: SYNPCC7942_0890 or AT5G04140

365. _L_GLN_FRUCT_6_P_AMINOTRANS_RXN
   Beta-D-Fructose 6-phosphate + L-Glutamine ⇌ D-Glucosamine 6-phosphate + L-Glutamate  (cytosol)
   Genes: G-10016 or HS09974 or G-10018 or G-12599 or G-12600 or G-14914 or AT3G24090 or G-58748 or EG10382

366. _54210_RXN
   D-Glucosamine 6-phosphate ⇌ D-Glucosamine 1-phosphate  (cytosol)
   Genes: EG11553 or G-58750 or G-12601

367. _RXN_12231
   H+ + D-Glucosamine 1-phosphate + GTP ⇌ CPD-13160 + Diphosphate  (cytosol)
   Genes: G-12602

368. _RXN_12232
   CPD-13160 + Acetyl-CoA ⇌ H+ + CPD-13161 + CoA  (cytosol)
   Genes: G-12615

369. _RXN_12233
   CPD-13161 → CPD-13162 + H2O  (cytosol)
   Genes: G-12617

370. _231157_RXN
   Acetyl-CoA + D-Glucosamine 1-phosphate ⇌ 1-(N-acetyl-alpha-D-glucosamine) phosphate + CoA + H+  (cytosol)
   Genes: G-58749 or EG11198

371. _NAG1P_URIDYLTRANS_RXN
   UTP + 1-(N-acetyl-alpha-D-glucosamine) phosphate + H+ ⇌ UDP-N-acetyl-D-glucosamine + Diphosphate  (cytosol)
   Genes: YDL103C or G-10033 or G-14920 or AT2G35020 or G-58749 or EG11198

372. _UDPNACETYLGLUCOSAMENOLPYRTRANS_RXN
   UDP-N-acetyl-D-glucosamine + Phosphoenolpyruvate ⇌ BEGZZYPUNCJHKP-DBYWSUQTSA-K + Phosphate  (cytosol)
   Genes: G185E-5489 or G-11844 or G-11845 or EG11358

373. _UDPNACETYLMURAMATEDEHYDROG_RXN
   H+ + NADPH + BEGZZYPUNCJHKP-DBYWSUQTSA-K → NADP+ + NQBRVZNDBBMBLJ-MQTLHLSBSA-K  (cytosol)
   Genes: G-9474 or G185E-4610 or EG11205

374. _UDP_NACMUR_ALA_LIG_RXN
   L-Alanine + NQBRVZNDBBMBLJ-MQTLHLSBSA-K + ATP ⇌ H+ + NTMMCWJNQNKACG-KBKUWGQMSA-K + Phosphate + ADP  (cytosol)
   Genes: G185E-6360 or G-11843 or EG10619

375. _UDPGLCNACEPIM_RXN
   UDP-N-acetyl-D-glucosamine ⇌ LFTYTUAZOPRMMI-ZYQOOJPVSA-L  (cytosol)
   Genes: BSU35660 or G-44666 or G-44682 or EG11451

376. _UDPMANNACADEHYDROG_RXN
   2 NAD+ + LFTYTUAZOPRMMI-ZYQOOJPVSA-L + H2O ⇌ 2 NADH + 3 H+ + DZOGQXKQLXAPND-XHUKORKBSA-K  (cytosol)
   Genes: EG11452

377. _UDP_N_ACETYLGLUCOSAMINE_4_EPIMERASE_RXN
   UDP-N-acetyl-D-glucosamine ⇌ LFTYTUAZOPRMMI-NESSUJCYSA-L  (cytosol)
   Genes: BSU38860 or G-10027 or G-10028 or HS04117 or G-10034 or G-44735 or G185E-7913

378. _111136_RXN
   2 NAD+ + UDP-N-acetyl-D-glucosamine + H2O ⇌ 2 NADH + 3 H+ + (2S,3S,4R,5R,6R)-5-acetamido-6-({[({[(2R,3S,4R,5R)-5-(2,4-dioxo-3,4-dihydropyrimidin-1(2H)-yl)-3,4-dihydroxytetrahydrofuran-2-yl]methoxy}phosphinato)oxy]phosphinato}oxy)-3,4-dihydroxytetrahydro-2H-pyran-2-carboxylate  (cytosol)
   Genes: G-15292 or G-17654

379. _RXN_13585
   (2S,3S,4R,5R,6R)-5-acetamido-6-({[({[(2R,3S,4R,5R)-5-(2,4-dioxo-3,4-dihydropyrimidin-1(2H)-yl)-3,4-dihydroxytetrahydrofuran-2-yl]methoxy}phosphinato)oxy]phosphinato}oxy)-3,4-dihydroxytetrahydro-2H-pyran-2-carboxylate + NAD+ ⇌ FQYJGWJSECSVLP-AZKAKUJRSA-K + NADH + H+  (cytosol)
   Genes: G-15293

380. _RXN_13596
   FQYJGWJSECSVLP-AZKAKUJRSA-K + L-Glutamate → (2S,3S,4R,5R,6R)-5-(acetylamino)-4-ammonio-6-({[({[(2R,3S,4R,5R)-5-(2,4-dioxo-3,4-dihydropyrimidin-1(2H)-yl)-3,4-dihydroxytetrahydrofuran-2-yl]methoxy}phosphinato)oxy]phosphinato}oxy)-3-hydroxytetrahydro-2H-pyran-2-carboxylate + 2-Oxoglutarate  (cytosol)
   Genes: G-15294

381. _GLUTAMATE_SYNTHASE_NADH_RXN
   2-Oxoglutarate + L-Glutamine + NADH + H+ → 2 L-Glutamate + NAD+  (cytosol)
   Genes: YDL171C

382. _GMP_SYN_GLUT_RXN
   (9-D-Ribosylxanthine)-5'-phosphate + H2O + L-Glutamine + ATP ⇌ 2 H+ + L-Glutamate + GMP + Diphosphate + AMP  (cytosol)
   Genes: EG10420 or YMR217W

383. _R341_RXN
   2 ATP + Hydrogenobyrinate + 2 L-Glutamine + 2 H2O ⇌ 2 ADP + Hydrogenobyrinate a,c diamide + 2 L-Glutamate + 2 H+ + 2 Phosphate  (cytosol)
   Genes: G-487

384. _R342_RXN
   Hydrogenobyrinate a,c diamide + Co2+ + ATP + H2O ⇌ 3 H+ + Cob(II)yrinate a,c diamide + ADP + Phosphate  (cytosol)
   Genes: G-491 or G-492 or G-504

385. _RXN_19344
   Cob(II)yrinate a,c diamide + a ⇌ cob(II)yrinate a,c-diamide-[corrinoid adenosyltranferase]  (cytosol)
   Genes: G-10061 or G-505

386. _R343_RXN
   2 cob(II)yrinate a,c-diamide-[corrinoid adenosyltranferase] + FADH2 ⇌ 2 cob(I)yrinate a,c-diamide-[corrinoid adenosyltranferase] + FAD + 2 H+  (cytosol)
   Genes: G-10072 or G-11349

387. _R344_RXN
   2 ATP + 2 cob(I)yrinate a,c-diamide-[corrinoid adenosyltranferase] ⇌ 2 Adenosyl cobyrinate a,c diamide + 2 a + 2 Inorganic triphosphate  (cytosol)
   Genes: G-10061 or G-505

388. _R345_RXN
   4 ATP + Adenosyl cobyrinate a,c diamide + 4 L-Glutamine + 4 H2O ⇌ 4 ADP + Adenosyl-cobyric acid + 4 L-Glutamate + 4 H+ + 4 Phosphate  (cytosol)
   Genes: G-506 or G-10064

389. _RXN_6261
   ATP + Adenosyl-cobyric acid + D-1-Aminopropan-2-ol O-phosphate ⇌ ADP + Adenosyl cobinamide phosphate + Phosphate + H+  (cytosol)
   Genes: G-10069 or G-501 or G-11344

390. _COBINAMIDEKIN_RXN
   5'-deoxy-5'-adenosylcobinamide + ATP ⇌ H+ + Adenosyl cobinamide phosphate + ADP  (cytosol)
   Genes: G-502 or G-10056

391. _COBINPGUANYLYLTRANS_RXN
   H+ + Adenosyl cobinamide phosphate + GTP ⇌ Adenosine-GDP-cobinamide + Diphosphate  (cytosol)
   Genes: G-502 or G-10056 or G-11343

392. _COBALAMIN5PSYN_RXN
   Adenosine-GDP-cobinamide + N1-(5-Phospho-alpha-D-ribosyl)-5,6-dimethylbenzimidazole ⇌ AdoCbl-5'P + GMP + H+  (cytosol)
   Genes: G-10053 or G-503 or G-11345 or EG12150

393. _RXN_8770
   AdoCbl-5'P + H2O ⇌ Adenosylcobalamin + Phosphate  (cytosol)
   Genes: G-10054 or G-11342 or G-11341 or G6349

394. _RXN_7609
   GMP + H2O → Guanosine + Phosphate  (cytosol)
   Genes: HS01216 or G3O-30218 or G7742

395. _GUANYL_KIN_RXN
   ATP + GMP ⇌ ADP + GDP  (cytosol)
   Genes: HS07104 or AT2G41880 or YDR454C or EG10965

396. _63110_RXN
   (2R)-(-)-2-hydroxypropylamine + Adenosyl-cobyric acid + ATP → H+ + ADP + Phosphate + 5'-deoxy-5'-adenosylcobinamide  (cytosol)

397. _R346_RXN
   5'-deoxy-5'-adenosylcobinamide + H2O → (2R)-(-)-2-hydroxypropylamine + Adenosyl-cobyric acid  (cytosol)
   Genes: G-11339 or G-11342

398. _RXN_15003
   L-Glutamate + LysW-C-Terminal-L-Glutamate + ATP → LysW-L-glutamate + ADP + Phosphate + H+  (cytosol)
   Genes: G-17812

399. _RXN_15005
   LysW-L-glutamate + ATP → LysW-L-glutamate-5-phosphate + ADP  (cytosol)
   Genes: G-17813

400. _RXN_15006
   LysW-L-glutamate-5-phosphate + NADPH + H+ → LysW-L-glutamate 5-semialdehyde + NADP+ + Phosphate  (cytosol)
   Genes: G-17814

401. _GLUTAMINESYN_RXN
   Ammonia + L-Glutamate + ATP → H+ + L-Glutamine + ADP + Phosphate  (cytosol)
   Genes: AT5G37600 or AT1G66200 or AT3G17820 or AT5G16570 or AT5G35630 or YPR035W or HS06066 or G-10006 or G-10248 or SYNPCC7942_2156 or SYNPCC7942_2296 or SYNPCC7942_0169 or G-14574 or EG10383

402. _GLUTAMIDOTRANS_RXN
   5-[(5-phospho-1-deoxyribulos-1-ylamino)methylideneamino]-1-(5-phosphoribosyl)imidazole-4-carboxamide + L-Glutamine → H+ + L-Glutamate + D-erythro-1-(Imidazol-4-yl)glycerol 3-phosphate + 5-Amino-1-(5-Phospho-D-ribosyl)imidazole-4-carboxamide  (cytosol)
   Genes: EG10450 or EG10448 or AT4G26900 or G-219 or G-220

403. _IMIDPHOSDEHYD_RXN
   D-erythro-1-(Imidazol-4-yl)glycerol 3-phosphate → 3-(Imidazol-4-yl)-2-oxopropyl phosphate + H2O  (cytosol)
   Genes: G-211 or AT3G22425 or EG10445

404. _PABASYN_RXN
   Chorismate + L-Glutamine ⇌ 4-amino-4-deoxychorismate + L-Glutamate  (cytosol)
   Genes: G-58846 or G-12101 or AT2G28880 or G-12529 or EG10682 or EG10683

405. _ADCLY_RXN
   4-amino-4-deoxychorismate → H+ + 4-Aminobenzoate + Pyruvate  (cytosol)
   Genes: G-6741 or AT5G57850 or G-27137 or G-27138 or EG11493

406. _DXS_RXN
   H+ + Pyruvate + Glyceraldehyde 3-phosphate → 1-deoxy-D-xylulose 5-phosphate + CO2  (cytosol)
   Genes: AT4G15560 or G-12458 or BSU24270 or G6237

407. _DXPREDISOM_RXN
   1-deoxy-D-xylulose 5-phosphate + NADPH + H+ ⇌ 2-C-methyl-D-erythritol 4-phosphate + NADP+  (cytosol)
   Genes: AT5G62790 or G-12152 or G-12459 or G-17894 or EG12715

408. _27760_RXN
   H+ + 2-C-methyl-D-erythritol 4-phosphate + CTP ⇌ 4-(cytidine 5'-diphospho)-2-C-methyl-D-erythritol + Diphosphate  (cytosol)
   Genes: AT2G02500 or G7423

409. _271148_RXN
   4-(cytidine 5'-diphospho)-2-C-methyl-D-erythritol + ATP ⇌ H+ + 2-phospho-4-(cytidine 5'-diphospho)-2-C-methyl-D-erythritol + ADP  (cytosol)
   Genes: G-9274 or EG11294

410. _RXN0_302
   2-phospho-4-(cytidine 5'-diphospho)-2-C-methyl-D-erythritol ⇌ 2-C-methyl-D-erythritol 2,4-cyclodiphosphate + CMP  (cytosol)
   Genes: AT1G63970 or EG11816

411. _RXN_15878
   2-C-methyl-D-erythritol 2,4-cyclodiphosphate + Flavodoxin (reduced) - obsolete → 1-hydroxy-2-methyl-2-(E)-butenyl 4-diphosphate + Flavodoxin (oxidized) - obsolete + H2O + H+  (cytosol)
   Genes: EG10370

412. _FLAVONADPREDUCT_RXN
   NADP+ + Flavodoxin (reduced) - obsolete ⇌ Flavodoxin (oxidized) - obsolete + NADPH + H+  (cytosol)
   Genes: SYNPCC7942_0978 or EG10628

413. _RXN0_882
   2-C-methyl-D-erythritol 2,4-cyclodiphosphate + H+ + 2 Reduced ferredoxin → 1-hydroxy-2-methyl-2-(E)-butenyl 4-diphosphate + 2 Oxidized ferredoxin + H2O  (cytosol)
   Genes: AT5G60600

414. _THIAZOLSYN2_RXN
   Dehydroglycine + 1-deoxy-D-xylulose 5-phosphate + Thiocarboxyadenylated-ThiS-Proteins ⇌ (2R,5Z)-4-methyl-5-[2-(phosphonatooxy)ethylidene]-2,5-dihydro-1,3-thiazole-2-carboxylate + Thi-S + 2 H2O  (cytosol)
   Genes: BSU11690 or EG11589

415. _RXN_9789
   Thi-S + ATP + H+ ⇌ Adenylated-ThiS-Proteins + Diphosphate  (cytosol)
   Genes: BSU11700 or EG11587

416. _RXN_9788
   Adenylated-ThiS-Proteins + 2 Reduced ferredoxin + Sulfurylated-ThiI → AMP + 2 Oxidized ferredoxin + Sulfur-Carrier-Proteins-ThiI + Thiocarboxyadenylated-ThiS-Proteins  (cytosol)
   Genes: G6238 or EG11587